Steroid degradation in Azorhizobium caulinodans (strain ATCC 43989 / DSM 5975 / ORS 571)
Subsystem of Path2Models BMID000000140621, a genome-scale metabolic model of Azorhizobium caulinodans (strain ATCC 43989 / DSM 5975 / ORS 571). It holds 6 reactions and 2 genes.
The model assigns no subsystems; reactions are grouped by the KEGG pathway of their KEGG reaction, so a group may be only a fragment of its pathway. Arrows are two-way because the pipeline did not curate directions.

- H2O + 3-Hydroxy-5,9,17-trioxo-4,5:9,10-disecoandrosta-1(10),2-dien-4-oate ⇌ H(+) + 2-Hydroxy-cis-hex-2,4-dienoate + 9,17-dioxo-1,2,3,4,10,19-hexanorandrostan-5-oate in the intracellular. 4,5:9,10-diseco-3-hydroxy-5,9,17-trioxoandrosta-1(10),2-diene-4-oate hydrolase ( (2Z,4Z)-2-hydroxyhexa-2,4-dienoate-forming) (EC 3.7.1.17), no gene assigned.
- H(+) + 3-Hydroxy-5,9,17-trioxo-4,5:9,10-disecoandrosta-1(10),2-dien-4-oate ⇌ 3,4-dihydroxy-9,10-secoandrosta-1,3,5(10)-triene-9,17-dione + dioxygen in the intracellular. 3,4-Dihydroxy-9,10-secoandrosta-1,3,5(10)-triene-9,17-dione:oxygen 4,5-oxidoreductase (decyclizing) (EC 1.13.11.25), encoded by MetaCyc_GJF3_2915_MONOMER.
- H(+) + H2O + 3,4-dihydroxy-9,10-secoandrosta-1,3,5(10)-triene-9,17-dione + flavin mononucleotide ⇌ FMNH2 + dioxygen + 3-hydroxy-9,10-secoandrosta-1,3,5(10)-triene-9,17-dione in the intracellular. 3-hydroxy-9,10-secoandrosta-1,3,5(10)-triene-9,17-dione,FMNH2:oxygen oxidoreductase (EC 1.14.14.12), no gene assigned.
- 3-hydroxy-9,10-secoandrosta-1,3,5(10)-triene-9,17-dione ⇌ 9alpha-hydroxyandrosta-1,4-diene-3,17-dione in the intracellular. R09885, no gene assigned.
- H2O + 9alpha-hydroxyandrosta-1,4-diene-3,17-dione + NAD(+) ⇌ H(+) + NADH(2-) + androsta-1,4-diene-3,17-dione + dioxygen in the intracellular. androsta-1,4-diene-3,17-dione,NADH:oxygen oxidoreductase (9alpha-hydroxylating) (EC 1.14.13.142), encoded by MetaCyc_GJF3_1189_MONOMER.
- androstenedione + an oxidized electron acceptor ⇌ AH2 + androsta-1,4-diene-3,17-dione in the intracellular. androstenedione:acceptor Delta1-oxidoreductase (EC 1.3.99.4), no gene assigned.